2702.194 (emmamglass/Gardnerella_Pangenome): Glycine, serine and threonine metabolism
Organism: Gardnerella vaginalis
10 reactions and 11 genes.
The model file names no subsystems; reactions are grouped by the subsystem or pathway that their identifiers have in BiGG, VMH, KEGG or MetaCyc, so a group may be only a fragment of its pathway.
The model names genes by KEGG entries, such as gvg:HMPREF0421_20507. These are probably homologs, not this organism's own genes.

reaction | equation | compartment | EC | gene rule | PMID
ATP:L-homoserine O-phosphotransferase | L-Homoserine + ATP => O-Phospho-L-homoserine + ADP + H+ | cytosol | 2.7.1.39 | gvg:HMPREF0421_20507 or gvg:HMPREF0421_20316 | -
O-Phospho-L-homoserine phospho-lyase (adding water) | H2O + O-Phospho-L-homoserine => Phosphate + L-Threonine | cytosol | 4.2.3.1, 4.2.99.2 | gvg:HMPREF0421_20865 | -
Homoserine Dehydrogenase | NAD + L-Homoserine <=> L-Aspartate4-semialdehyde + NADH + H+ | cytosol | 1.1.1.3 | gvg:HMPREF0421_20315 | -
Homoserine Dehydrogenase | NADP + L-Homoserine <=> NADPH + H+ + L-Aspartate4-semialdehyde | cytosol | 1.1.1.3 | gvg:HMPREF0421_20315 | -
Aspartate-Semialdehyde Dehydrogenase | NADPH + H+ + 4-Phospho-L-aspartate <=> NADP + Phosphate + L-Aspartate4-semialdehyde | cytosol | 1.2.1.11 | kci:CKCE_0405 or gvg:HMPREF0421_20040 | -
Aspartate Kinase | ATP + L-Aspartate <=> 4-Phospho-L-aspartate + ADP | cytosol | 2.7.2.4 | blo:BL0493 or gvg:HMPREF0421_20042 | -
Creatine amidinohydrolase | Creatine + H2O => Urea + Sarcosine | cytosol | 3.5.3.3 | bph:Bphy_6284 | -
L-O-Phosphoserine phosphohydrolase | phosphoserine + H2O => Phosphate + L-Serine | cytosol | 3.1.3.3 | gvg:HMPREF0421_20795 | -
L-Serine Ammonia-Lyase | L-Serine => NH3 + Pyruvate | cytosol | 4.2.1.13, 4.3.1.17, 4.3.1.19 | gvg:HMPREF0421_20456 | -
CYSTATHIONINE-BETA-SYNTHASE-RXN | L-Serine + Homocysteine <=> (2R)-2-azaniumyl-4-{[(2R)-2-azaniumyl-2-carboxylatoethyl]sulfanyl}butanoate + H2O | cytosol | 4.2.1.22 | - | -